bin_24_unicycler (gzampieri/coco_paper): Amino Acid Metabolism
Organism: an organism or community that the file does not name
5 reactions and 4 genes.
The model file names no subsystems; reactions are grouped by the subsystem or pathway that their identifiers have in BiGG, VMH, KEGG or MetaCyc, so a group may be only a fragment of its pathway.

reaction | equation | compartment | EC | gene rule | PMID
L-alanine dehydrogenase | L-Alanine + H2O + Nicotinamide adenine dinucleotide => H+ + Nicotinamide adenine dinucleotide - reduced + Ammonium + Pyruvate | cytosol | 1.4.1.1 | bin_24_unicycler__1_307 | -
Phenylacetate-CoA ligase (hydroxyphenylacetate) | ATP + Coenzyme A + 4-Hydroxyphenylacetate => AMP + Diphosphate + 4 Hydroxyphenylacetyl CoA C29H42N7O18P3S | cytosol | 6.2.1.- | - | -
Phenylacetate-CoA ligase (indoleacetate) | ATP + Coenzyme A + Indole 3 acetate => AMP + Diphosphate + S-2-(indol-3-yl)acetyl-CoA | cytosol | - | - | -
Pyridoxal-5-phosphate synthase | Glyceraldehyde 3-phosphate + L-Glutamine + Alpha-D-Ribose 5-phosphate => L-Glutamate + H+ + 3 H2O + Phosphate + Pyridoxal 5'-phosphate | cytosol | - | bin_24_unicycler__10_35 | -
Ornithine transacetylase | N2-Acetyl-L-ornithine + L-Glutamate <=> N-Acetyl-L-glutamate + Ornithine | cytosol | 2.3.1.35 | bin_24_unicycler__1_44 or bin_24_unicycler__3_3 | -

Genes: bin_24_unicycler__1_307, bin_24_unicycler__1_44, bin_24_unicycler__3_3, bin_24_unicycler__10_35